8-oxo-(d)GTP detoxification I in an organism or community that the file does not name
Subsystem of bin_169 (David-Lee86/min-com-choc), a genome-scale metabolic model of an organism or community that the file does not name. It holds 4 reactions and 4 genes.

1. RXN-11410
   dGTP + 2 hydroxyl radical -> 8-oxo-dGTP + H2O  (cytosol)

2. 8-oxo-dGTP diphosphohydrolase (RXN-11396)
   8-oxo-dGTP + H2O -> H+ + 8-oxo-dGMP + diphosphate  (cytosol)
   Genes: (bin_169_contig59_48991_49464_-) or (bin_169_contig43_14703_14855_+) or (bin_169_contig26_2765_3160_+) or (bin_169_contig43_14204_14632_+)

3. RXN-11409
   GTP + 2 hydroxyl radical -> 8-oxo-GTP + H2O  (cytosol)

4. RXN-11397
   8-oxo-GTP + H2O -> H+ + 8-oxo-GMP + diphosphate  (cytosol)

Genes: bin_169_contig59_48991_49464_-, bin_169_contig43_14703_14855_+, bin_169_contig26_2765_3160_+, bin_169_contig43_14204_14632_+